One subsystem of E. coli iJR904 (bioasp/meneco-pp), a genome-scale metabolic model of an organism or community that the file does not name: 14 reactions.
The model file names no subsystems; reactions are grouped by the subsystem or pathway that their identifiers have in BiGG, VMH, KEGG or MetaCyc, so a group may be only a fragment of its pathway.

1. Glucose-1-phosphatase, EC 3.1.3.10
   D-Glucose 1-phosphate + H2O => glc-D + Phosphate  (periplasm)

2. Hexokinase (D-glucose:ATP), EC 2.7.1.1, 2.7.1.2
   ATP C10H12N5O13P3 + glc-D => ADP C10H12N5O10P2 + H+ + D-Glucose 6-phosphate  (cytosol)

3. Phosphoglycerate kinase, EC 2.7.2.3
   3-Phospho-D-glycerate + ATP C10H12N5O13P3 <=> ADP C10H12N5O10P2 + 3-Phospho-D-glyceroyl phosphate  (cytosol)

4. Pyruvate kinase, EC 2.7.1.40
   ADP C10H12N5O10P2 + H+ + Phosphoenolpyruvate => Pyruvate + ATP C10H12N5O13P3  (cytosol)

5. Pyruvate dehydrogenase, EC 1.2.1, 1.2.1.51, 1.2.4.1
   CoA + NAD+ + Pyruvate => CO2 + Acetyl-CoA + NADH  (cytosol)

6. Fructose 6-phosphate aldolase, EC 4.1.2
   D-Fructose 6-phosphate <=> Glyceraldehyde 3-phosphate + Dihydroxyacetone  (cytosol)

7. Fructose-bisphosphate aldolase, EC 4.1.2.13
   D-Fructose 1,6-bisphosphate <=> Glyceraldehyde 3-phosphate + Dihydroxyacetone phosphate  (cytosol)

8. Fructose-bisphosphatase, EC 3.1.3.11
   D-Fructose 1,6-bisphosphate + H2O => Phosphate + D-Fructose 6-phosphate  (cytosol)

9. Phosphofructokinase, EC 2.7.1.11
   ATP C10H12N5O13P3 + D-Fructose 6-phosphate => ADP C10H12N5O10P2 + H+ + D-Fructose 1,6-bisphosphate  (cytosol)

10. 1,4-alpha-glucan branching enzyme (glycogen -> bglycogen), EC 2.4.1.18
   Glycogen C6H10O5 => Branching glycogen  (cytosol)

11. Glycogen phosphorylase, EC 2.4.1.1
   Branching glycogen + Phosphate => D-Glucose 1-phosphate  (cytosol)

12. Glucose-1-phosphate adenylyltransferase, EC 2.7.7.27
   ATP C10H12N5O13P3 + D-Glucose 1-phosphate + H+ => ADPglucose C16H23N5O15P2 + Diphosphate  (cytosol)

13. Glycogen synthase (ADPGlc), EC 2.4.1.21
   ADPglucose C16H23N5O15P2 => Glycogen C6H10O5 + ADP C10H12N5O10P2 + H+  (cytosol)

14. Glycogen phosphorylase
   Glycogen C6H10O5 + Phosphate => D-Glucose 1-phosphate  (cytosol)

Subsystem: Glycolysis / Gluconeogenesis